Cardiolipin Biosynthesis CL(i-14:0/i-16:0/a-21:0/i-21:0)[rac] (SMP0447571)

Organism: Homo sapiens
Category: Metabolite Pathway / Metabolic

Description:
Cardiolipin (CL) is an important component of the inner mitochondrial membrane where it constitutes about 20% of the total lipid composition. It is essential for the optimal function of numerous enzymes that are involved in mitochondrial energy metabolism (Wikipedia). Cardiolipin biosynthesis occurs mainly in the mitochondria, but there also exists an alternative synthesis route for CDP-diacylglycerol that takes place in the endoplasmic reticulum. This second route may supplement this pathway. All membrane-localized enzymes are coloured dark green in the image. First, dihydroxyacetone phosphate (or glycerone phosphate) from glycolysis is used by the cytosolic enzyme glycerol-3-phosphate dehydrogenase [NAD(+)] to synthesize sn-glycerol 3-phosphate. Second, the mitochondrial outer membrane enzyme glycerol-3-phosphate acyltransferase esterifies an acyl-group to the sn-1 position of sn-glycerol 3-phosphate to form 1-acyl-sn-glycerol 3-phosphate (lysophosphatidic acid or LPA). Third, the enzyme 1-acyl-sn-glycerol-3-phosphate acyltransferase converts LPA into phosphatidic acid (PA or 1,2-diacyl-sn-glycerol 3-phosphate) by esterifying an acyl-group to the sn-2 position of the glycerol backbone. PA is then transferred to the inner mitochondrial membrane to continue cardiolipin synthesis. Fourth, magnesium-dependent phosphatidate cytidylyltransferase catalyzes the conversion of PA into CDP-diacylglycerol. Fifth, CDP-diacylglycerol--glycerol-3-phosphate 3-phosphatidyltransferase synthesizes phosphatidylglycerophosphate (PGP). Sixth, phosphatidylglycerophosphatase and protein-tyrosine phosphatase dephosphorylates PGP to form phosphatidylglycerol (PG). Last, cardiolipin synthase catalyzes the synthesis of cardiolipin by transferring a phosphatidyl group from a second CDP-diacylglycerol to PG. It requires a divalent metal cation cofactor.

References:
PMID 16678169, PMID 21173190, PMID 22409430, PMID 18238778, PMID 24549054, PMID 7772607, PMID 14702039, PMID 17974005